NAD(P)/NADPH interconversion in Phytophthora infestans
Subsystem of 16bestgem Phytophthora infestans, a genome-scale metabolic model of Phytophthora infestans. It holds 4 reactions and 45 genes.

reaction | equation | compartment | EC | gene rule | PMID
ATP:NAD+ 2'-phosphotransferase | NAD+ + ATP => H+ + NADP+ + ADP | cytosol | - | (PITG_02750T0) or (PITG_00257T0) or (PITG_21579T0 and PITG_03067T0) or (PITG_20285T0) or (PITG_04377T0) or (PITG_19884T0) or (PITG_13736T0) | -
NADH dehydrogenase (ubiquinone-8 ) | NADH [cytosol] + a ubiquinone [cytosol] + 5 H+ [cytosol] <=> 4 H+ [extracellular] + NAD+ [cytosol] + a ubiquinol [cytosol] | several | - | (PITG_09016T0 and PITG_09031T0 and PITG_09015T0) or (PITG_03033T0) or (PITG_12309T0) or (PITG_06815T0) or (PITG_01781T0) or (PITG_14848T0 and PITG_14863T0) or (PITG_09472T0) or (PITG_14223T0) or (PITG_19880T0) or (PITG_13728T0) or (PITG_09438T0) or (PITG_11795T0) or (PITG_11999T0) or (PITG_16670T0) or (PITG_13683T0) or (PITG_20173T0 and PITG_07860T0) or (PITG_13672T0) or (PITG_12520T0) or (PITG_08565T0) or (PITG_14612T0) or (PITG_23229T0) or (PITG_09032T0) or (PITG_11036T0) or (PITG_09445T0) or (PITG_09436T0) or (PITG_11561T0) or (PITG_13727T0) or (PITG_09016T0 and PITG_09032T0 and PITG_09031T0 and PITG_09015T0) or (PITG_11653T0 and PITG_04794T0) or (PITG_14849T0) or (PITG_02223T0) | -
NADH kinase | NADH + ATP => H+ + NADPH + ADP | cytosol | - | PITG_00257T0 | -
NADPH:NAD+ oxidoreductase (B-specific) | NAD+ + NADPH <=> NADH + NADP+ | cytosol | - | PITG_01778T0 and PITG_19065T0 | -

Genes: PITG_02750T0, PITG_00257T0, PITG_21579T0, PITG_03067T0, PITG_20285T0, PITG_04377T0, PITG_19884T0, PITG_13736T0, PITG_09016T0, PITG_09031T0, PITG_09015T0, PITG_03033T0, PITG_12309T0, PITG_06815T0, PITG_01781T0, PITG_14848T0, PITG_14863T0, PITG_09472T0, PITG_14223T0, PITG_19880T0, PITG_13728T0, PITG_09438T0, PITG_11795T0, PITG_11999T0, PITG_16670T0, PITG_13683T0, PITG_20173T0, PITG_07860T0, PITG_13672T0, PITG_12520T0, PITG_08565T0, PITG_14612T0, PITG_23229T0, PITG_09032T0, PITG_11036T0, PITG_09445T0, PITG_09436T0, PITG_11561T0, PITG_13727T0, PITG_11653T0, PITG_04794T0, PITG_14849T0, PITG_02223T0, PITG_01778T0, PITG_19065T0